One subsystem of Generated by homology with MetaCyc database (JunGeng/Microbiota-D3), a genome-scale metabolic model of Ruminococcus sp.: 5 reactions and 6 genes.

1. 5,10-methylenetetrahydrofolate reductase;methylene tetrahydrofolate reductase, EC 1.5.1.20
   (-)CH2H4folate + NADH + H+ → 5-METHYL-THF-GLU-N + NAD+  (system)
   Genes: YP_007782466.1 or YP_007783095.1 or YP_007783986.1

2. cob(I)alamin-dependent methionine synthase, EC 2.1.1.13
   5-METHYL-THF-GLU-N + L-homocysteine → L-methionine + H4PteGlun  (system)
   Genes: YP_007783481.1

3. dTMP synthase;thymidylate synthase;5,10-methylenetetrahydrofolate:dUMP C-methyltransferase, EC 2.1.1.45
   dUMP + (-)CH2H4folate → DIHYDROFOLATE-GLU-N + dTMP  (system)
   Genes: YP_007782096.1

4. NADP-dependent methylene tetrahydrofolate dehydrogenase;NADP+-dependent methylenetetrahydrofolate dehydrogenase;NADP-dependent methylenetetrahydrofolate dehydrogenase;5,10-methylenetetrahydrofolate:NADP+ oxidoreductase, EC 1.5.1.5
   (-)CH2H4folate + NADP+ ⇌ 5-10-METHENYL-THF-GLU-N + NADPH  (system)
   Genes: YP_007783081.1

5. methenyl tetrahydrofolate cyclohydrolase;methenyltetrahydrofolate cyclohydrolase;5,10-methenyltetrahydrofolate 5-hydrolase (decyclizing);5,10-methenyl-tetrahydropteroyl-[gamma-Glu] 5-hydrolase (decyclizing), EC 3.5.4.9
   5-10-METHENYL-THF-GLU-N + H2O ⇌ FORMYL-THF-GLU-N + H+  (system)
   Genes: YP_007783081.1

Subsystem: N10-formyl-tetrahydrofolate biosynthesis